Organism: Mus musculus
Category: Metabolite Pathway / Metabolic
Propagated by homology from PW040169

Reactions among these elements:
1. Dihydroxyacetone phosphate + NADH => Glycerol 3-phosphate + NAD; catalysed by Glycerol-3-phosphate dehydrogenase [NAD(+)], cytoplasmic (Gpd1)
2. Anteisopentacosanoyl-CoA + Glycerol 3-phosphate => Coenzyme A + LysoPA(a-25:0/0:0); catalysed by Glycerol-3-phosphate acyltransferase (Gpam)
3. LysoPA(a-25:0/0:0) + Isododecanoyl-CoA => Coenzyme A + PA(a-25:0/i-12:0); catalysed by 1-Acyl-sn-glycerol-3-phosphate acyltransferase (Agpat2)
4. PA(a-25:0/i-12:0) + Water => DG(a-25:0/i-12:0/0:0) + Phosphate; catalysed by Phosphatidate phosphatase (Lpin1)
5. DG(a-25:0/i-12:0/0:0) + Stearoyl-CoA => TG(a-25:0/i-12:0/18:0) + Coenzyme A; catalysed by Diacylglycerol O-acyltransferase

Proteins:
Glycerol-3-phosphate dehydrogenase [NAD(+)], cytoplasmic (Gpd1, P13707)

Metabolites:
Anteisopentacosanoyl-CoA; Coenzyme A; DG(a-25:0/i-12:0/0:0); Dihydroxyacetone phosphate; Glycerol 3-phosphate; Hydrogen Ion; Isododecanoyl-CoA; LysoPA(a-25:0/0:0); NAD; NADH; PA(a-25:0/i-12:0); Phosphate; Stearoyl-CoA; TG(a-25:0/i-12:0/18:0); Water

Description:
A triglyceride (TG, triacylglycerol, TAG, or triacylglyceride) is an ester derived from glycerol and three fatty acids. Triglycerides are the main constituents of body fat in humans and other animals, as well as vegetable fat. They are also present in the blood to enable the bidirectional transference of adipose fat and blood glucose from the liver, and are a major component of human skin oils. (Wikipedia) De novo biosynthesis of triglycerides is also known as the phosphatidic acid pathway, and it is mainly associated with the liver and adipose tissue. All membrane-localized enzymes are coloured dark green in the image. First, dihydroxyacetone phosphate (or glycerone phosphate) from glycolysis is used by the cytosolic enzyme glycerol-3-phosphate dehydrogenase [NAD(+)] to synthesize sn-glycerol 3-phosphate. Second, the mitochondrial outer membrane enzyme glycerol-3-phosphate acyltransferase esterifies an acyl-group to the sn-1 position of sn-glycerol 3-phosphate to form 1-acyl-sn-glycerol 3-phosphate (lysophosphatidic acid or LPA). The next three steps are localized to the endoplasmic reticulum membrane. The enzyme 1-acyl-sn-glycerol-3-phosphate acyltransferase converts LPA into phosphatidic acid (1,2-diacyl-sn-glycerol 3-phosphate) by esterifying an acyl-group to the sn-2 position of the glycerol backbone. Next, magnesium-dependent phosphatidate phosphatase catalyzes the conversion of phosphatidic acid into diacylglycerol. Last, the enzyme diacylglycerol O-acyltransferase synthesizes triacylglycerol from diacylglycerol and a fatty acyl-CoA.

References:
PMID 3027100, PMID 3755721, PMID 3015943, PMID 1721057, PMID 16682971, PMID 16141072, PMID 9299423, PMID 14656967, PMID 15367102, PMID 11792863, PMID 11138012, PMID 9789033

Pathway: De Novo Triacylglycerol Biosynthesis TG(a-25:0/i-12:0/18:0) (SMP0147054, PW148723)